Valine, leucine and isoleucine degradation in Gardnerella vaginalis
Subsystem of 2702.468 (emmamglass/bacterialvaginosis_interactions), a genome-scale metabolic model of Gardnerella vaginalis. It holds 4 reactions and 3 genes.
The model file names no subsystems; reactions are grouped by the subsystem or pathway that their identifiers have in BiGG, VMH, KEGG or MetaCyc, so a group may be only a fragment of its pathway.
Gene identifiers with a prefix, such as gva:HMPREF0424_0858, appear to be sequence matches in KEGG and can belong to other species.

reaction | equation | compartment | EC | gene rule | PMID
Valine Transaminase | 2-Oxoglutarate + L-Valine <-> 3-Methyl-2-oxobutanoate + L-Glutamate | cytosol | 2.6.1.42, 2.6.1.6 | gva:HMPREF0424_0858 | -
Isoleucine Transaminase | L-Isoleucine + 2-Oxoglutarate <-> 3MOP + L-Glutamate | cytosol | 2.6.1.42 | gva:HMPREF0424_0858 | -
BRANCHED-CHAINAMINOTRANSFERLEU-RXN | L-Leucine + 2-Oxoglutarate <-> 4MOP + L-Glutamate | cytosol | 2.6.1.42, 2.6.1.6, 2.6.1.67 | gva:HMPREF0424_0858 | -
Propionyl-Coa Carboxylase | Propionyl-CoA + ATP + H2CO3 -> D-methylmalonyl-CoA + ADP + Phosphate + H+ | cytosol | 6.4.1.3 | gva:HMPREF0424_1199 or gvh:HMPREF9231_0304 | -